Glyoxylate Metabolism in Escherichia coli str. K-12 substr. MG1655
Subsystem of phe_o2 (SBRG/MetPath), a genome-scale metabolic model of Escherichia coli str. K-12 substr. MG1655. It holds 4 reactions and 4 genes.

reaction | equation | compartment | EC | gene rule | PMID
GLXCL: Glyoxalate carboligase | 2 Glyoxylate + H+ => 2-Hydroxy-3-oxopropanoate + CO2 | cytosol | 4.1.1.47 | gcl [b0507] | -
GLYCK: Glycerate kinase | ATP + (R)-Glycerate => 3-Phospho-D-glycerate + ADP + H+ | cytosol | 2.7.1.31 | glxK [b0514] | -
GLYCLTDx: Glycolate dehydrogenase (NAD) | Glyoxylate + H+ + Nicotinamide adenine dinucleotide - reduced => Glycolate + Nicotinamide adenine dinucleotide | cytosol | 1.1.1.26, 1.1.1.29, 1.1.1.79 | ghrB [b3553] or ghrA [b1033] | -
GLYCLTDy: Glycolate dehydrogenase (NADP) | Glyoxylate + H+ + Nicotinamide adenine dinucleotide phosphate - reduced => Glycolate + Nicotinamide adenine dinucleotide phosphate | cytosol | 1.1.1.79 | ghrA [b1033] or ghrB [b3553] | -